Vitamin B12 metabolism in Bacteroides sp. 1_1_30
Subsystem of AGORA 1.03 Bacteroides sp. 1_1_30, a genome-scale metabolic model of Bacteroides sp. 1_1_30. It holds 3 reactions and 1 gene.

- ATP + Cobinamide + H+ ⇌ Adenosyl cobinamide + triphosphate(5-) in the cytosol. Cobinamide adenyltransferase (EC 2.5.1.17), encoded by 457387.3.peg.2452.
- ATP + Cob(I)alamin + H+ ⇌ Adenosylcobalamin + triphosphate(5-) in the cytosol. cob(I)alamin adenosyltransferase (EC 2.5.1.17), encoded by 457387.3.peg.2452.
- ATP + Cob(I)yrinate a,c diamide + H+ → Adenosyl cobyrinate diamide + triphosphate(5-) in the cytosol. cob(I)yrinic acid a,c-diamide adenosyltransferase (EC 2.5.1.17), encoded by 457387.3.peg.2452.